KBase model GCF_000009145.1: genome-scale metabolic model of Nitrosomonas europaea ATCC 19718

The model has 962 reactions, 934 metabolites and 528 genes. Metabolites by compartment: cytosol 861, extracellular space 73.
The model file names no subsystems; reactions are grouped by the subsystem or pathway that their identifiers have in BiGG, VMH, KEGG or MetaCyc, so a group may be only a fragment of its pathway.

Subsystems (reactions, genes):
- Reactions with no subsystem: 206, 156
- Exchange and demand reactions: 76, 0
- Glycerophospholipid metabolism: 55, 12
- Transport: 37, 14
- Purine metabolism: 34, 28
- Fatty acid biosynthesis: 29, 11
- Pyrimidine metabolism: 28, 25
- Transport, Inner Membrane: 24, 10
- Porphyrin and chlorophyll metabolism: 22, 12
- Glycine, serine and threonine metabolism: 20, 24
- Phenylalanine, tyrosine and tryptophan biosynthesis: 19, 17
- Glycolysis / Gluconeogenesis: 18, 20
- Lipopolysaccharide biosynthesis: 18, 1
- Fatty acid elongation: 17, 3
- Cysteine and methionine metabolism: 14, 14
- Ubiquinone and other terpenoid-quinone biosynthesis: 14, 10
- Folate biosynthesis: 13, 6
- Arginine and proline metabolism: 13, 10
- Alanine, aspartate and glutamate metabolism: 13, 13
- Terpenoid backbone biosynthesis: 12, 8
- Citrate cycle (TCA cycle): 11, 9
- Pantothenate and CoA biosynthesis: 11, 8
- Histidine metabolism: 10, 12
- Oxidative Phosphorylation: 10, 14
- Amino sugar and nucleotide sugar metabolism: 10, 10
- Lipopolysaccharide Biosynthesis / Recycling: 10, 0
- Riboflavin metabolism: 9, 5
- Nicotinate and nicotinamide metabolism: 9, 9
- Glyoxylate and dicarboxylate metabolism: 9, 8
- Pentose phosphate pathway: 9, 9
- Valine, leucine and isoleucine biosynthesis: 8, 6
- Lysine biosynthesis: 8, 6
- Pyruvate metabolism: 8, 8
- Peptidoglycan biosynthesis: 7, 4
- Inorganic Ion Transport and Metabolism: 7, 10
- One carbon pool by folate: 7, 5
- Valine, leucine and isoleucine degradation: 7, 4
- Streptomycin biosynthesis: 6, 7
- Vitamin B6 metabolism: 6, 5
- Thiamine metabolism: 6, 5
- Propanoate metabolism: 6, 4
- Carbon fixation in photosynthetic organisms: 5, 6
- Cofactor and Prosthetic Group Biosynthesis: 4, 6
- Glutathione metabolism: 3, 6
- Methane metabolism: 3, 3
- Fatty Acid Degradation: 3, 3
- Sulfur metabolism: 3, 3
- D-Alanine metabolism: 3, 2
- beta-Alanine metabolism: 3, 2
- Fructose and mannose metabolism: 3, 3
- D-Glutamine and D-glutamate metabolism: 3, 4
- Biotin metabolism: 3, 3
- Alternate Carbon Metabolism: 3, 4
- glycerol-3-phosphate to cytochrome bo oxidase electron transfer: 2, 1
- Nitrogen metabolism: 2, 5
- Taurine and hypotaurine metabolism: 2, 2
- Transport, Vacuolar: 2, 1
- Inositol phosphate metabolism: 2, 2
- Galactose metabolism: 2, 3
- superpathway of chorismate metabolism: 2, 1
- Lysine degradation: 2, 1
- Citric Acid Cycle: 2, 4
- Phenylalanine metabolism: 2, 3
- adenosylcobalamin biosynthesis II (aerobic): 2, 1
- aerobic respiration I (cytochrome c): 2, 5
- long-chain fatty acid activation: 2, 3
- Valine, leucine, and isoleucine metabolism: 2, 1
- Lipid A-core biosynthesis (E. coli K-12): 2, 0
- Cysteine Metabolism: 1, 2
- Tyrosine metabolism: 1, 1
- Purine and Pyrimidine Biosynthesis: 1, 1
- Starch and sucrose metabolism: 1, 1
- Cyanoamino acid metabolism: 1, 1
- Teichoic acid biosynthesis: 1, 1
- superpathway of phospholipid biosynthesis I (bacteria): 1, 2
- Peptidoglycan Metabolism: 1, 1
- superoxide radicals degradation: 1, 1
- Oxidoreduction of electron transfer metabolites: 1, 14
- rubber biosynthesis: 1, 1
- heterolactic fermentation: 1, 1
- ATP biosynthesis: 1, 5
- Butanoate metabolism: 1, 3
- superpathway of methylglyoxal degradation: 1, 1
- ophiobolin F biosynthesis: 1, 1
- enterobacterial common antigen biosynthesis: 1, 1
- Quinone Biosynthesis: 1, 1
- Selenocompound metabolism: 1, 1
- Carbon fixation pathways in prokaryotes: 1, 4
- Glycerolipid metabolism: 1, 1
- superpathway of cytosolic glycolysis (plants), pyruvate dehydrogenase and TCA cycle: 1, 3
- Channel-type facilitator: 1, 2
- Nucleotide Metabolism: 1, 1
- superpathway of histidine, purine, and pyrimidine biosynthesis: 1, 1
- Transport, Outer Membrane Porin: 1, 1
- sedoheptulose bisphosphate bypass: 1, 1
- pentose phosphate pathway (oxidative branch) I: 1, 1
- Fatty acid activation: 1, 3
- Transport, extracellular: 1, 0
- Lipids: 1, 0
- L-leucine degradation I: 1, 0
- L-lysine biosynthesis I: 1, 0
- Fatty acid synthesis: 1, 0
- L-isoleucine degradation I: 1, 0
- superpathway of (Kdo)2-lipid A biosynthesis: 1, 0
- Threonine and Lysine Metabolism: 1, 0

Biomass reaction GramNegativeBiomass auto biomass: 35.5403 H2O + 40.1102 ATP + 0.00309647 NAD + 0.00309647 NADP + 0.00309647 CoA + 0.00309647 FAD + 0.00309647 Pyridoxal phosphate + 0.00309647 S-Adenosyl-L-methionine + 0.219088 L-Glutamate + 0.00309647 Heme + 0.00309647 Mn2+ + 0.50987 Glycine + 0.00309647 Zn2+ + 0.427934 L-Alanine + 0.135407 GTP + 0.285438 L-Lysine + 0.200831 L-Aspartate + 0.00309647 GSH + 0.00309647 Sulfate + 0.246697 L-Arginine + 0.0841036 CTP + 0.219088 L-Glutamine + 0.179456 L-Serine + 0.00309647 TPP + 0.00309647 Cu2+ + 0.127801 L-Methionine + 0.0908319 UTP + 0.00309647 Ca2+ + 0.0472019 L-Tryptophan + 0.154519 L-Phenylalanine + 0.120677 L-Tyrosine + 0.0761465 L-Cysteine + 0.00309647 Tetrahydrofolate + 0.00309647 Cl- + 0.375389 L-Leucine + 0.0157963 dATP + 0.00309647 Putrescine + 0.0792636 L-Histidine + 0.184355 L-Proline + 0.200831 L-Asparagine + 0.00309647 Co2+ + 0.352233 L-Valine + 0.211073 L-Threonine + 0.00309647 Calomide + 0.00309647 10-Formyltetrahydrofolate + 0.00309647 K+ + 0.00309647 Riboflavin + 0.0162448 dGTP + 0.00309647 Mg + 0.00309647 Spermidine + 0.241799 L-Isoleucine + 0.00309647 5-Methyltetrahydrofolate + 0.0162448 dCTP + 0.0157963 TTP + 0.00309647 Siroheme + 0.0250106 Bactoprenyl diphosphate + 0.00309647 Fe2+ + 0.00309647 fe3 + 0.00309647 ACP + 0.00309647 2-Demethylmenaquinone 8 + 0.0250106 core oligosaccharide lipid A + 0.00309647 Menaquinone 8 + 0.010648 phosphatidylethanolamine dioctadecanoyl + 0.010648 Phosphatidylglycerol dioctadecanoyl + 0.00309647 Ubiquinone-8 + 0.0250106 Peptidoglycan polymer (n subunits) + 0.010648 Diisoheptadecanoylphosphatidylethanolamine + 0.010648 Dianteisoheptadecanoylphosphatidylethanolamine + 0.010648 Diisoheptadecanoylphosphatidylglycerol + 0.010648 Dianteisoheptadecanoylphosphatidylglycerol + 0.010648 Stearoylcardiolipin (B. subtilis) + 0.010648 Isoheptadecanoylcardiolipin (B. subtilis) + 0.010648 Anteisoheptadecanoylcardiolipin (B. subtilis) + Protein biosynthesis + DNA replication + RNA transcription => 40 ADP + 39.9969 Phosphate + 0.4846 PPi + 40 H+ + 0.00309647 Dimethylbenzimidazole + 0.00309647 Cobinamide + Biomass + 0.00309647 apo-ACP + 0.0250106 Peptidoglycan polymer (n-1 subunits)